ethylene biosynthesis II (microbes) in Hyphomicrobium nitrativorans
Subsystem of Hyphomicrobium-nitrativorans (paromita98/RECONSTRUCTION-OF-GENOME-SCALE-METABOLIC-MODEL), a genome-scale metabolic model of Hyphomicrobium nitrativorans. It holds 7 reactions and 2 genes.

- H2O + NAD + L-Glutamate5-semialdehyde => 2 H+ + NADH + L-Glutamate in the cytosol. L-Glutamate 5-semialdehyde:NAD+ oxidoreductase (EC 1.2.1.88, 1.5.1.12), encoded by NC_022997_1_1481148_1479730 or NC_022997_1_3136307_3133275. KEGG R00245; MetaNetX MNXR103352.
- L-Glutamate5-semialdehyde => H+ + H2O + 1-Pyrroline-5-carboxylate in the cytosol. L-glutamate 5-semialdehyde dehydratase (spontaneous), no gene assigned. KEGG R03314; MetaNetX MNXR99897.
- 2 H2O + NAD + 1-Pyrroline-5-carboxylate => H+ + NADH + L-Glutamate in the cytosol. (S)-1-pyrroline-5-carboxylate:NAD+ oxidoreductase (EC 1.2.1.88, 1.5.1.12), encoded by NC_022997_1_1481148_1479730 or NC_022997_1_3136307_3133275. KEGG R00707; MetaNetX MNXR102301.
- 2 H2O + NADP + 1-Pyrroline-5-carboxylate => H+ + L-Glutamate + NADPH in the cytosol. (S)-1-pyrroline-5-carboxylate:NADP+ oxidoreductase (EC 1.2.1.88, 1.5.1.12), encoded by NC_022997_1_1481148_1479730 or NC_022997_1_3136307_3133275. KEGG R00708; MetaNetX MNXR106651.
- 2 H2O + NAD + 3-Hydroxy-L-1-pyrroline-5-carboxylate <=> H+ + NADH + 4-Hydroxy-L-glutamate in the cytosol. L-1-Pyrroline-3-hydroxy-5-carboxylate:NAD+ oxidoreductase (EC 1.2.1.88, 1.5.1.12), encoded by NC_022997_1_1481148_1479730 or NC_022997_1_3136307_3133275.
- 2 H2O + NADP + 3-Hydroxy-L-1-pyrroline-5-carboxylate <=> H+ + NADPH + 4-Hydroxy-L-glutamate in the cytosol. L-1-Pyrroline-3-hydroxy-5-carboxylate:NADP+ oxidoreductase (EC 1.2.1.88, 1.5.1.12), encoded by NC_022997_1_1481148_1479730 or NC_022997_1_3136307_3133275.
- 2 H+ + NADH + 4-Hydroxy-L-glutamate <=> H2O + NAD + L-4-Hydroxyglutamatesemialdehyde in the cytosol. L-erythro-4-Hydroxyglutamate:NAD+ oxidoreductase (EC 1.5.5.2), encoded by NC_022997_1_1481148_1479730 or NC_022997_1_3136307_3133275.